modelSbo (franciscozorrilla/Chalmers-iGEM2018): beta-Alanine metabolism
Organism: an organism or community that the file does not name
18 reactions and 12 genes.

- acetaldehyde + H2O + NADP(+) => acetate + 2 H+ + NADPH in the cytoplasm. aldehyde dehydrogenase (acetaldehyde, NADP) (EC 1.2.1.4), encoded by KQC40567.1 or KQC40810.1 or KQC41919.1 or KQC41920.1 or KQC44387.1. Reaction included by getModelFromHomology
- acetaldehyde + H2O + NAD => acetate + 2 H+ + NADH in the mitochondrion. aldehyde dehydrogenase (acetylaldehyde, NAD) (EC 1.2.1.5), encoded by KQC40567.1 or KQC40810.1 or KQC41919.1 or KQC41920.1 or KQC44387.1. Reaction included by getModelFromHomology
- acetaldehyde + H2O + NADP(+) => acetate + 2 H+ + NADPH in the mitochondrion. aldehyde dehydrogenase (acetylaldehyde, NADP) (EC 1.2.1.5), encoded by KQC40567.1 or KQC40810.1 or KQC41919.1 or KQC41920.1 or KQC44387.1. Reaction included by getModelFromHomology
- H2O + indol-3-ylacetaldehyde + NAD => 2 H+ + indole-3-acetate + NADH in the mitochondrion. aldehyde dehydrogenase (indole-3-acetaldehyde, NAD) (EC 1.2.1.5), encoded by KQC40567.1 or KQC40810.1 or KQC41919.1 or KQC41920.1 or KQC44387.1. Reaction included by getModelFromHomology
- H2O + indol-3-ylacetaldehyde + NADP(+) => 2 H+ + indole-3-acetate + NADPH in the cytoplasm. aldehyde dehydrogenase (indole-3-acetaldehyde, NADP) (EC 1.2.1.4), encoded by KQC40567.1 or KQC40810.1 or KQC41919.1 or KQC41920.1 or KQC44387.1. Reaction included by getModelFromHomology
- H2O + indol-3-ylacetaldehyde + NADP(+) => 2 H+ + indole-3-acetate + NADPH in the mitochondrion. aldehyde dehydrogenase (indole-3-acetaldehyde, NADP) (EC 1.2.1.5), encoded by KQC40567.1 or KQC40810.1 or KQC41919.1 or KQC41920.1 or KQC44387.1. Reaction included by getModelFromHomology
- H2O + NAD + phenylacetaldehyde => 2 H+ + NADH + phenylacetic acid in the cytoplasm. aldehyde dehydrogenase (phenylacetaldehyde, NAD) (EC 1.2.1.3), encoded by KQC40567.1 or KQC40810.1 or KQC41919.1 or KQC41920.1 or KQC44387.1. Reaction included by getModelFromHomology
- 4-aminobutanal + H2O + NAD => gamma-aminobutyrate + 2 H+ + NADH in the mitochondrion. Aminobutyraldehyde dehydrogenase (EC 1.2.1.5), encoded by KQC40567.1 or KQC40810.1 or KQC41919.1 or KQC41920.1 or KQC44387.1. Reaction included by getModelFromHomology
- H2O + N(1)-acetylspermine + oxygen => 3-aminopropanal + hydrogen peroxide + N(1)-acetylspermidine in the cytoplasm. poylamine oxidase (EC 1.5.3.17), encoded by KQC41785.1. Reaction included by getModelFromHomology
- 3-aminopropanal + H2O + NAD => beta-alanine + 2 H+ + NADH in the cytoplasm. aldehyde dehydrogenase (3-aminopropanal, NAD) (EC 1.2.1.3), encoded by KQC40567.1 or KQC40810.1 or KQC41864.1 or KQC41919.1 or KQC41920.1 or KQC44387.1. Reaction included by getModelFromHomology
- (R)-pantoate + ATP + beta-alanine => (R)-pantothenate + AMP + diphosphate + H+ in the cytoplasm. pantothenate synthase (EC 6.3.2.1), encoded by KQC43340.1. Reaction included by getModelFromHomology
- H2O + N(1)-acetylspermidine + oxygen => 3-aminopropanal + hydrogen peroxide + N-acetylputrescine in the cytoplasm. polyamine oxidase (EC 1.5.3.17), encoded by KQC41785.1. Reaction included by getModelFromHomology
- putrescine + S-adenosylmethioninamine => 5'-S-methyl-5'-thioadenosine + H+ + spermidine in the cytoplasm. spermidine synthase (EC 2.5.1.16), encoded by KQC40678.1 or KQC42265.1. Reaction included by getModelFromHomology
- S-adenosylmethioninamine + spermidine => 5'-S-methyl-5'-thioadenosine + H+ + spermine in the cytoplasm. spermine synthase (EC 2.5.1.22), encoded by KQC40678.1 or KQC42265.1. Reaction included by getModelFromHomology
- H2O + oxygen + spermine => 3-aminopropanal + hydrogen peroxide + spermidine in the cytoplasm. poylamine oxidase (EC 1.5.3.17), encoded by KQC41785.1. Reaction included by getModelFromHomology
- acetaldehyde + H2O + NAD => acetate + H+ + NADH in the cytoplasm. acetaldehyde dehydrogenase (EC 1.2.1.3), encoded by KQC40567.1 or KQC40810.1 or KQC41864.1 or KQC41919.1 or KQC41920.1 or KQC44387.1. Reaction included by getModelFromHomology
- 2-oxoglutarate + gamma-aminobutyrate => L-glutamate + succinic semialdehyde in the cytoplasm. 4-aminobutyrate transaminase (EC 2.6.1.19), encoded by KQC43862.1. Reaction included by getModelFromHomology
- H+ + L-glutamate => CO2 + gamma-aminobutyrate in the cytoplasm. glutamate decarboxylase (EC 4.1.1.15), encoded by KQC41998.1. Reaction included by getModelFromHomology

Genes: KQC43862.1, KQC40567.1, KQC40810.1, KQC41864.1, KQC41919.1, KQC41920.1, KQC44387.1, KQC41998.1, KQC43340.1, KQC41785.1, KQC40678.1, KQC42265.1